Glycerophospholipid metabolism in Lacticaseibacillus rhamnosus
Subsystem of Lactobacillus rhamnosus strain Lrh45 (Tjmoutinho/Lactobacillus), a genome-scale metabolic model of Lacticaseibacillus rhamnosus. It holds 10 reactions and 14 genes.
The model file names no subsystems; reactions are grouped by the subsystem or pathway that their identifiers have in BiGG, VMH, KEGG or MetaCyc, so a group may be only a fragment of its pathway.

reaction | equation | compartment | EC | gene rule | PMID
sn-Glycero-3-phosphocholine glycerophosphohydrolase | H2O + Glycerophosphocholine => H+ + Glycerol-3-phosphate + Choline | cytosol | 3.1.4.2, 3.1.4.46 | 47715_._174_._peg_._1389 or 47715_._174_._peg_._2306 or 47715_._174_._peg_._2906 or 47715_._174_._peg_._878 | -
sn-Glycerol-3-phosphate:NADP+ 2-oxidoreductase | NADP + Glycerol-3-phosphate <=> NADPH + H+ + Glycerone-phosphate | cytosol | 1.1.1.94 | (47715_._174_._peg_._1192 or 47715_._174_._peg_._1605) or (47715_._174_._peg_._1192 or 47715_._174_._peg_._1605) | -
sn-Glycerol-3-phosphate:NAD+ 2-oxidoreductase | NAD + Glycerol-3-phosphate <=> NADH + H+ + Glycerone-phosphate | cytosol | 1.1.1.8, 1.1.1.94 | (47715_._174_._peg_._1192 or 47715_._174_._peg_._1605) or (47715_._174_._peg_._1192 or 47715_._174_._peg_._1605) | -
Acyl-CoA:glycerone-phosphate O-acyltransferase | Glycerone-phosphate + Acyl-CoA <=> CoA + Acylglycerone phosphate | cytosol | 2.3.1.42 | 47715_._174_._peg_._1160 | -
sn-Glycerol-3-phosphate:(acceptor) 2-oxidoreductase | FAD + H+ + Glycerol-3-phosphate <=> Glycerone-phosphate + FADH2 | cytosol | 1.1.5.3, 1.1.99.5 | 47715_._174_._peg_._3694 or 47715_._174_._peg_._603 | -
sn-Glycero-3-phosphoethanolamine glycerophosphohydrolase | H2O + Glycerophosphoethanolamine <=> H+ + Glycerol-3-phosphate + Aminoethanol | cytosol | 3.1.4.2, 3.1.4.46 | 47715_._174_._peg_._1389 or 47715_._174_._peg_._2306 or 47715_._174_._peg_._2906 or 47715_._174_._peg_._878 | -
CTP:sn-glycerol-3-phosphate cytidylyltransferase | CTP + Glycerol-3-phosphate => PPi + CDPglycerol | cytosol | 2.7.7.39 | - | -
ethanolamine ammonia-lyase (acetaldehyde-forming) | Aminoethanol <=> NH3 + Acetaldehyde | cytosol | 4.3.1.7 | 47715_._174_._peg_._1133 or 47715_._174_._peg_._153 | -
ATP:choline phosphotransferase | ATP + Choline <=> ADP + H+ + Phosphocholine | cytosol | 2.7.1.32 | 47715_._174_._peg_._1649 | -
CTP:ethanolamine-phosphate cytidylyltransferase | CTP + Phosphoethanolamine <=> PPi + CDPethanolamine | cytosol | 2.7.7.14 | 47715_._174_._peg_._2030 or 47715_._174_._peg_._233 | -

Genes: 47715_._174_._peg_._1133, 47715_._174_._peg_._153, 47715_._174_._peg_._1192, 47715_._174_._peg_._1605, 47715_._174_._peg_._1389, 47715_._174_._peg_._2306, 47715_._174_._peg_._2906, 47715_._174_._peg_._878, 47715_._174_._peg_._2030, 47715_._174_._peg_._233, 47715_._174_._peg_._1649, 47715_._174_._peg_._1160, 47715_._174_._peg_._3694, 47715_._174_._peg_._603